Cardiolipin synthase (CRLS1, UniProt Q9UJA2) (part 101 of 108)

Organism: Homo sapiens

Reactions catalysed:
PG(i-14:0/a-17:0) + CDP-DG(i-14:0/i-22:0) => CL(i-14:0/a-17:0/i-14:0/i-22:0) + Cytidine monophosphate
PG(i-14:0/a-17:0) + CDP-DG(i-14:0/i-24:0) => CL(i-14:0/a-17:0/i-14:0/i-24:0) + Cytidine monophosphate
PG(i-14:0/a-17:0) + CDP-DG(i-15:0/18:2(9Z,11Z)) => CL(i-14:0/a-17:0/i-15:0/18:2(9Z,11Z)) + Cytidine monophosphate
PG(i-14:0/a-17:0) + CDP-DG(i-15:0/a-13:0) => CL(i-14:0/a-17:0/i-15:0/a-13:0) + Cytidine monophosphate
PG(i-14:0/a-17:0) + CDP-DG(i-15:0/a-15:0) => CL(i-14:0/a-17:0/i-15:0/a-15:0) + Cytidine monophosphate
PG(i-14:0/a-17:0) + CDP-DG(i-15:0/a-17:0) => CL(i-14:0/a-17:0/i-15:0/a-17:0) + Cytidine monophosphate
PG(i-14:0/a-17:0) + CDP-DG(i-15:0/a-21:0) => CL(i-14:0/a-17:0/i-15:0/a-21:0) + Cytidine monophosphate
PG(i-14:0/a-17:0) + CDP-DG(i-15:0/a-25:0) => CL(i-14:0/a-17:0/i-15:0/a-25:0) + Cytidine monophosphate
PG(i-14:0/a-17:0) + CDP-DG(i-15:0/i-12:0) => CL(i-14:0/a-17:0/i-15:0/i-12:0) + Cytidine monophosphate
PG(i-14:0/a-17:0) + CDP-DG(i-15:0/i-13:0) => CL(i-14:0/a-17:0/i-15:0/i-13:0) + Cytidine monophosphate
PG(i-14:0/a-17:0) + CDP-DG(i-15:0/i-14:0) => CL(i-14:0/a-17:0/i-15:0/i-14:0) + Cytidine monophosphate
PG(i-14:0/a-17:0) + CDP-DG(i-15:0/i-15:0) => CL(i-14:0/a-17:0/i-15:0/i-15:0) + Cytidine monophosphate
PG(i-14:0/a-17:0) + CDP-DG(i-15:0/i-16:0) => CL(i-14:0/a-17:0/i-15:0/i-16:0) + Cytidine monophosphate
PG(i-14:0/a-17:0) + CDP-DG(i-15:0/i-17:0) => CL(i-14:0/a-17:0/i-15:0/i-17:0) + Cytidine monophosphate
PG(i-14:0/a-17:0) + CDP-DG(i-15:0/i-18:0) => CL(i-14:0/a-17:0/i-15:0/i-18:0) + Cytidine monophosphate
PG(i-14:0/a-17:0) + CDP-DG(i-15:0/i-19:0) => CL(i-14:0/a-17:0/i-15:0/i-19:0) + Cytidine monophosphate
PG(i-14:0/a-17:0) + CDP-DG(i-15:0/i-20:0) => CL(i-14:0/a-17:0/i-15:0/i-20:0) + Cytidine monophosphate
PG(i-14:0/a-17:0) + CDP-DG(i-15:0/i-21:0) => CL(i-14:0/a-17:0/i-15:0/i-21:0) + Cytidine monophosphate
PG(i-14:0/a-17:0) + CDP-DG(i-15:0/i-22:0) => CL(i-14:0/a-17:0/i-15:0/i-22:0) + Cytidine monophosphate
PG(i-14:0/a-17:0) + CDP-DG(i-15:0/i-24:0) => CL(i-14:0/a-17:0/i-15:0/i-24:0) + Cytidine monophosphate
PG(i-14:0/a-17:0) + CDP-DG(i-16:0/18:2(9Z,11Z)) => CL(i-14:0/a-17:0/i-16:0/18:2(9Z,11Z)) + Cytidine monophosphate
PG(i-14:0/a-17:0) + CDP-DG(i-16:0/a-13:0) => CL(i-14:0/a-17:0/i-16:0/a-13:0) + Cytidine monophosphate
PG(i-14:0/a-17:0) + CDP-DG(i-16:0/a-15:0) => CL(i-14:0/a-17:0/i-16:0/a-15:0) + Cytidine monophosphate
PG(i-14:0/a-17:0) + CDP-DG(i-16:0/a-17:0) => CL(i-14:0/a-17:0/i-16:0/a-17:0) + Cytidine monophosphate
PG(i-14:0/a-17:0) + CDP-DG(i-16:0/a-21:0) => CL(i-14:0/a-17:0/i-16:0/a-21:0) + Cytidine monophosphate
PG(i-14:0/a-17:0) + CDP-DG(i-16:0/a-25:0) => CL(i-14:0/a-17:0/i-16:0/a-25:0) + Cytidine monophosphate
PG(i-14:0/a-17:0) + CDP-DG(i-16:0/i-12:0) => CL(i-14:0/a-17:0/i-16:0/i-12:0) + Cytidine monophosphate
PG(i-14:0/a-17:0) + CDP-DG(i-16:0/i-13:0) => CL(i-14:0/a-17:0/i-16:0/i-13:0) + Cytidine monophosphate
PG(i-14:0/a-17:0) + CDP-DG(i-16:0/i-14:0) => CL(i-14:0/a-17:0/i-16:0/i-14:0) + Cytidine monophosphate
PG(i-14:0/a-17:0) + CDP-DG(i-16:0/i-15:0) => CL(i-14:0/a-17:0/i-16:0/i-15:0) + Cytidine monophosphate
PG(i-14:0/a-17:0) + CDP-DG(i-16:0/i-16:0) => CL(i-14:0/a-17:0/i-16:0/i-16:0) + Cytidine monophosphate
PG(i-14:0/a-17:0) + CDP-DG(i-16:0/i-17:0) => CL(i-14:0/a-17:0/i-16:0/i-17:0) + Cytidine monophosphate
PG(i-14:0/a-17:0) + CDP-DG(i-16:0/i-18:0) => CL(i-14:0/a-17:0/i-16:0/i-18:0) + Cytidine monophosphate
PG(i-14:0/a-17:0) + CDP-DG(i-16:0/i-19:0) => CL(i-14:0/a-17:0/i-16:0/i-19:0) + Cytidine monophosphate
PG(i-14:0/a-17:0) + CDP-DG(i-16:0/i-20:0) => CL(i-14:0/a-17:0/i-16:0/i-20:0) + Cytidine monophosphate
PG(i-14:0/a-17:0) + CDP-DG(i-16:0/i-21:0) => CL(i-14:0/a-17:0/i-16:0/i-21:0) + Cytidine monophosphate
PG(i-14:0/a-17:0) + CDP-DG(i-16:0/i-22:0) => CL(i-14:0/a-17:0/i-16:0/i-22:0) + Cytidine monophosphate
PG(i-14:0/a-17:0) + CDP-DG(i-16:0/i-24:0) => CL(i-14:0/a-17:0/i-16:0/i-24:0) + Cytidine monophosphate
PG(i-14:0/a-17:0) + CDP-DG(i-17:0/18:2(9Z,11Z)) => CL(i-14:0/a-17:0/i-17:0/18:2(9Z,11Z)) + Cytidine monophosphate
PG(i-14:0/a-17:0) + CDP-DG(i-17:0/a-13:0) => CL(i-14:0/a-17:0/i-17:0/a-13:0) + Cytidine monophosphate
PG(i-14:0/a-17:0) + CDP-DG(i-17:0/a-15:0) => CL(i-14:0/a-17:0/i-17:0/a-15:0) + Cytidine monophosphate
PG(i-14:0/a-17:0) + CDP-DG(i-17:0/a-17:0) => CL(i-14:0/a-17:0/i-17:0/a-17:0) + Cytidine monophosphate
PG(i-14:0/a-17:0) + CDP-DG(i-17:0/a-21:0) => CL(i-14:0/a-17:0/i-17:0/a-21:0) + Cytidine monophosphate
PG(i-14:0/a-17:0) + CDP-DG(i-17:0/a-25:0) => CL(i-14:0/a-17:0/i-17:0/a-25:0) + Cytidine monophosphate
PG(i-14:0/a-17:0) + CDP-DG(i-17:0/i-12:0) => CL(i-14:0/a-17:0/i-17:0/i-12:0) + Cytidine monophosphate
PG(i-14:0/a-17:0) + CDP-DG(i-17:0/i-13:0) => CL(i-14:0/a-17:0/i-17:0/i-13:0) + Cytidine monophosphate
PG(i-14:0/a-17:0) + CDP-DG(i-17:0/i-14:0) => CL(i-14:0/a-17:0/i-17:0/i-14:0) + Cytidine monophosphate
PG(i-14:0/a-17:0) + CDP-DG(i-17:0/i-15:0) => CL(i-14:0/a-17:0/i-17:0/i-15:0) + Cytidine monophosphate
PG(i-14:0/a-17:0) + CDP-DG(i-17:0/i-16:0) => CL(i-14:0/a-17:0/i-17:0/i-16:0) + Cytidine monophosphate
PG(i-14:0/a-17:0) + CDP-DG(i-17:0/i-17:0) => CL(i-14:0/a-17:0/i-17:0/i-17:0) + Cytidine monophosphate
PG(i-14:0/a-17:0) + CDP-DG(i-17:0/i-18:0) => CL(i-14:0/a-17:0/i-17:0/i-18:0) + Cytidine monophosphate
PG(i-14:0/a-17:0) + CDP-DG(i-17:0/i-19:0) => CL(i-14:0/a-17:0/i-17:0/i-19:0) + Cytidine monophosphate
PG(i-14:0/a-17:0) + CDP-DG(i-17:0/i-20:0) => CL(i-14:0/a-17:0/i-17:0/i-20:0) + Cytidine monophosphate
PG(i-14:0/a-17:0) + CDP-DG(i-17:0/i-21:0) => CL(i-14:0/a-17:0/i-17:0/i-21:0) + Cytidine monophosphate
PG(i-14:0/a-17:0) + CDP-DG(i-17:0/i-22:0) => CL(i-14:0/a-17:0/i-17:0/i-22:0) + Cytidine monophosphate
PG(i-14:0/a-17:0) + CDP-DG(i-17:0/i-24:0) => CL(i-14:0/a-17:0/i-17:0/i-24:0) + Cytidine monophosphate
PG(i-14:0/a-17:0) + CDP-DG(i-18:0/a-13:0) => CL(i-14:0/a-17:0/i-18:0/a-13:0) + Cytidine monophosphate
PG(i-14:0/a-17:0) + CDP-DG(i-18:0/i-12:0) => CL(i-14:0/a-17:0/i-18:0/i-12:0) + Cytidine monophosphate
PG(i-14:0/a-17:0) + CDP-DG(i-18:0/i-13:0) => CL(i-14:0/a-17:0/i-18:0/i-13:0) + Cytidine monophosphate
PG(i-14:0/i-12:0) + CDP-DG(18:2(9Z,11Z)/18:2(9Z,11Z)) => CL(i-14:0/i-12:0/18:2(9Z,11Z)/18:2(9Z,11Z)) + Cytidine monophosphate
PG(i-14:0/i-12:0) + CDP-DG(18:2(9Z,11Z)/a-13:0) => CL(i-14:0/i-12:0/18:2(9Z,11Z)/a-13:0) + Cytidine monophosphate
PG(i-14:0/i-12:0) + CDP-DG(18:2(9Z,11Z)/a-15:0) => CL(i-14:0/i-12:0/18:2(9Z,11Z)/a-15:0) + Cytidine monophosphate
PG(i-14:0/i-12:0) + CDP-DG(18:2(9Z,11Z)/a-17:0) => CL(i-14:0/i-12:0/18:2(9Z,11Z)/a-17:0) + Cytidine monophosphate
PG(i-14:0/i-12:0) + CDP-DG(18:2(9Z,11Z)/a-21:0) => CL(i-14:0/i-12:0/18:2(9Z,11Z)/a-21:0) + Cytidine monophosphate
PG(i-14:0/i-12:0) + CDP-DG(18:2(9Z,11Z)/a-25:0) => CL(i-14:0/i-12:0/18:2(9Z,11Z)/a-25:0) + Cytidine monophosphate
PG(i-14:0/i-12:0) + CDP-DG(18:2(9Z,11Z)/i-12:0) => CL(i-14:0/i-12:0/18:2(9Z,11Z)/i-12:0) + Cytidine monophosphate
PG(i-14:0/i-12:0) + CDP-DG(18:2(9Z,11Z)/i-13:0) => CL(i-14:0/i-12:0/18:2(9Z,11Z)/i-13:0) + Cytidine monophosphate
PG(i-14:0/i-12:0) + CDP-DG(18:2(9Z,11Z)/i-14:0) => CL(i-14:0/i-12:0/18:2(9Z,11Z)/i-14:0) + Cytidine monophosphate
PG(i-14:0/i-12:0) + CDP-DG(18:2(9Z,11Z)/i-15:0) => CL(i-14:0/i-12:0/18:2(9Z,11Z)/i-15:0) + Cytidine monophosphate
PG(i-14:0/i-12:0) + CDP-DG(18:2(9Z,11Z)/i-16:0) => CL(i-14:0/i-12:0/18:2(9Z,11Z)/i-16:0) + Cytidine monophosphate
PG(i-14:0/i-12:0) + CDP-DG(18:2(9Z,11Z)/i-17:0) => CL(i-14:0/i-12:0/18:2(9Z,11Z)/i-17:0) + Cytidine monophosphate
PG(i-14:0/i-12:0) + CDP-DG(18:2(9Z,11Z)/i-18:0) => CL(i-14:0/i-12:0/18:2(9Z,11Z)/i-18:0) + Cytidine monophosphate
PG(i-14:0/i-12:0) + CDP-DG(18:2(9Z,11Z)/i-19:0) => CL(i-14:0/i-12:0/18:2(9Z,11Z)/i-19:0) + Cytidine monophosphate
PG(i-14:0/i-12:0) + CDP-DG(18:2(9Z,11Z)/i-20:0) => CL(i-14:0/i-12:0/18:2(9Z,11Z)/i-20:0) + Cytidine monophosphate
PG(i-14:0/i-12:0) + CDP-DG(18:2(9Z,11Z)/i-21:0) => CL(i-14:0/i-12:0/18:2(9Z,11Z)/i-21:0) + Cytidine monophosphate
PG(i-14:0/i-12:0) + CDP-DG(18:2(9Z,11Z)/i-22:0) => CL(i-14:0/i-12:0/18:2(9Z,11Z)/i-22:0) + Cytidine monophosphate
PG(i-14:0/i-12:0) + CDP-DG(18:2(9Z,11Z)/i-24:0) => CL(i-14:0/i-12:0/18:2(9Z,11Z)/i-24:0) + Cytidine monophosphate
PG(i-14:0/i-12:0) + CDP-DG(a-13:0/18:2(9Z,11Z)) => CL(i-14:0/i-12:0/a-13:0/18:2(9Z,11Z)) + Cytidine monophosphate
PG(i-14:0/i-12:0) + CDP-DG(a-13:0/a-13:0) => CL(i-14:0/i-12:0/a-13:0/a-13:0) + Cytidine monophosphate
PG(i-14:0/i-12:0) + CDP-DG(a-13:0/a-15:0) => CL(i-14:0/i-12:0/a-13:0/a-15:0) + Cytidine monophosphate
PG(i-14:0/i-12:0) + CDP-DG(a-13:0/a-17:0) => CL(i-14:0/i-12:0/a-13:0/a-17:0) + Cytidine monophosphate
PG(i-14:0/i-12:0) + CDP-DG(a-13:0/a-21:0) => CL(i-14:0/i-12:0/a-13:0/a-21:0) + Cytidine monophosphate
PG(i-14:0/i-12:0) + CDP-DG(a-13:0/a-25:0) => CL(i-14:0/i-12:0/a-13:0/a-25:0) + Cytidine monophosphate
PG(i-14:0/i-12:0) + CDP-DG(a-13:0/i-12:0) => CL(i-14:0/i-12:0/a-13:0/i-12:0) + Cytidine monophosphate
PG(i-14:0/i-12:0) + CDP-DG(a-13:0/i-13:0) => CL(i-14:0/i-12:0/a-13:0/i-13:0) + Cytidine monophosphate
PG(i-14:0/i-12:0) + CDP-DG(a-13:0/i-14:0) => CL(i-14:0/i-12:0/a-13:0/i-14:0) + Cytidine monophosphate
PG(i-14:0/i-12:0) + CDP-DG(a-13:0/i-15:0) => CL(i-14:0/i-12:0/a-13:0/i-15:0) + Cytidine monophosphate
PG(i-14:0/i-12:0) + CDP-DG(a-13:0/i-16:0) => CL(i-14:0/i-12:0/a-13:0/i-16:0) + Cytidine monophosphate
PG(i-14:0/i-12:0) + CDP-DG(a-13:0/i-17:0) => CL(i-14:0/i-12:0/a-13:0/i-17:0) + Cytidine monophosphate
PG(i-14:0/i-12:0) + CDP-DG(a-13:0/i-18:0) => CL(i-14:0/i-12:0/a-13:0/i-18:0) + Cytidine monophosphate
PG(i-14:0/i-12:0) + CDP-DG(a-13:0/i-19:0) => CL(i-14:0/i-12:0/a-13:0/i-19:0) + Cytidine monophosphate
PG(i-14:0/i-12:0) + CDP-DG(a-13:0/i-20:0) => CL(i-14:0/i-12:0/a-13:0/i-20:0) + Cytidine monophosphate
PG(i-14:0/i-12:0) + CDP-DG(a-13:0/i-21:0) => CL(i-14:0/i-12:0/a-13:0/i-21:0) + Cytidine monophosphate
PG(i-14:0/i-12:0) + CDP-DG(a-13:0/i-22:0) => CL(i-14:0/i-12:0/a-13:0/i-22:0) + Cytidine monophosphate
PG(i-14:0/i-12:0) + CDP-DG(a-13:0/i-24:0) => CL(i-14:0/i-12:0/a-13:0/i-24:0) + Cytidine monophosphate
PG(i-14:0/i-12:0) + CDP-DG(a-15:0/18:2(9Z,11Z)) => CL(i-14:0/i-12:0/a-15:0/18:2(9Z,11Z)) + Cytidine monophosphate
PG(i-14:0/i-12:0) + CDP-DG(a-15:0/a-13:0) => CL(i-14:0/i-12:0/a-15:0/a-13:0) + Cytidine monophosphate
PG(i-14:0/i-12:0) + CDP-DG(a-15:0/a-15:0) => CL(i-14:0/i-12:0/a-15:0/a-15:0) + Cytidine monophosphate
PG(i-14:0/i-12:0) + CDP-DG(a-15:0/a-17:0) => CL(i-14:0/i-12:0/a-15:0/a-17:0) + Cytidine monophosphate
PG(i-14:0/i-12:0) + CDP-DG(a-15:0/a-21:0) => CL(i-14:0/i-12:0/a-15:0/a-21:0) + Cytidine monophosphate
PG(i-14:0/i-12:0) + CDP-DG(a-15:0/a-25:0) => CL(i-14:0/i-12:0/a-15:0/a-25:0) + Cytidine monophosphate
PG(i-14:0/i-12:0) + CDP-DG(a-15:0/i-12:0) => CL(i-14:0/i-12:0/a-15:0/i-12:0) + Cytidine monophosphate
PG(i-14:0/i-12:0) + CDP-DG(a-15:0/i-13:0) => CL(i-14:0/i-12:0/a-15:0/i-13:0) + Cytidine monophosphate
PG(i-14:0/i-12:0) + CDP-DG(a-15:0/i-14:0) => CL(i-14:0/i-12:0/a-15:0/i-14:0) + Cytidine monophosphate
PG(i-14:0/i-12:0) + CDP-DG(a-15:0/i-15:0) => CL(i-14:0/i-12:0/a-15:0/i-15:0) + Cytidine monophosphate
PG(i-14:0/i-12:0) + CDP-DG(a-15:0/i-16:0) => CL(i-14:0/i-12:0/a-15:0/i-16:0) + Cytidine monophosphate
PG(i-14:0/i-12:0) + CDP-DG(a-15:0/i-17:0) => CL(i-14:0/i-12:0/a-15:0/i-17:0) + Cytidine monophosphate
PG(i-14:0/i-12:0) + CDP-DG(a-15:0/i-18:0) => CL(i-14:0/i-12:0/a-15:0/i-18:0) + Cytidine monophosphate
PG(i-14:0/i-12:0) + CDP-DG(a-15:0/i-19:0) => CL(i-14:0/i-12:0/a-15:0/i-19:0) + Cytidine monophosphate
PG(i-14:0/i-12:0) + CDP-DG(a-15:0/i-20:0) => CL(i-14:0/i-12:0/a-15:0/i-20:0) + Cytidine monophosphate
PG(i-14:0/i-12:0) + CDP-DG(a-15:0/i-21:0) => CL(i-14:0/i-12:0/a-15:0/i-21:0) + Cytidine monophosphate
PG(i-14:0/i-12:0) + CDP-DG(a-15:0/i-22:0) => CL(i-14:0/i-12:0/a-15:0/i-22:0) + Cytidine monophosphate
PG(i-14:0/i-12:0) + CDP-DG(a-15:0/i-24:0) => CL(i-14:0/i-12:0/a-15:0/i-24:0) + Cytidine monophosphate
PG(i-14:0/i-12:0) + CDP-DG(a-17:0/18:2(9Z,11Z)) => CL(i-14:0/i-12:0/a-17:0/18:2(9Z,11Z)) + Cytidine monophosphate
PG(i-14:0/i-12:0) + CDP-DG(a-17:0/a-13:0) => CL(i-14:0/i-12:0/a-17:0/a-13:0) + Cytidine monophosphate
PG(i-14:0/i-12:0) + CDP-DG(a-17:0/a-15:0) => CL(i-14:0/i-12:0/a-17:0/a-15:0) + Cytidine monophosphate
PG(i-14:0/i-12:0) + CDP-DG(a-17:0/a-17:0) => CL(i-14:0/i-12:0/a-17:0/a-17:0) + Cytidine monophosphate
PG(i-14:0/i-12:0) + CDP-DG(a-17:0/a-21:0) => CL(i-14:0/i-12:0/a-17:0/a-21:0) + Cytidine monophosphate
PG(i-14:0/i-12:0) + CDP-DG(a-17:0/a-25:0) => CL(i-14:0/i-12:0/a-17:0/a-25:0) + Cytidine monophosphate
PG(i-14:0/i-12:0) + CDP-DG(a-17:0/i-12:0) => CL(i-14:0/i-12:0/a-17:0/i-12:0) + Cytidine monophosphate
PG(i-14:0/i-12:0) + CDP-DG(a-17:0/i-13:0) => CL(i-14:0/i-12:0/a-17:0/i-13:0) + Cytidine monophosphate
PG(i-14:0/i-12:0) + CDP-DG(a-17:0/i-14:0) => CL(i-14:0/i-12:0/a-17:0/i-14:0) + Cytidine monophosphate
PG(i-14:0/i-12:0) + CDP-DG(a-17:0/i-15:0) => CL(i-14:0/i-12:0/a-17:0/i-15:0) + Cytidine monophosphate
PG(i-14:0/i-12:0) + CDP-DG(a-17:0/i-16:0) => CL(i-14:0/i-12:0/a-17:0/i-16:0) + Cytidine monophosphate
PG(i-14:0/i-12:0) + CDP-DG(a-17:0/i-17:0) => CL(i-14:0/i-12:0/a-17:0/i-17:0) + Cytidine monophosphate
PG(i-14:0/i-12:0) + CDP-DG(a-17:0/i-18:0) => CL(i-14:0/i-12:0/a-17:0/i-18:0) + Cytidine monophosphate
PG(i-14:0/i-12:0) + CDP-DG(a-17:0/i-19:0) => CL(i-14:0/i-12:0/a-17:0/i-19:0) + Cytidine monophosphate
PG(i-14:0/i-12:0) + CDP-DG(a-17:0/i-20:0) => CL(i-14:0/i-12:0/a-17:0/i-20:0) + Cytidine monophosphate
PG(i-14:0/i-12:0) + CDP-DG(a-17:0/i-21:0) => CL(i-14:0/i-12:0/a-17:0/i-21:0) + Cytidine monophosphate
PG(i-14:0/i-12:0) + CDP-DG(a-17:0/i-22:0) => CL(i-14:0/i-12:0/a-17:0/i-22:0) + Cytidine monophosphate
PG(i-14:0/i-12:0) + CDP-DG(a-17:0/i-24:0) => CL(i-14:0/i-12:0/a-17:0/i-24:0) + Cytidine monophosphate
PG(i-14:0/i-12:0) + CDP-DG(a-21:0/18:2(9Z,11Z)) => CL(i-14:0/i-12:0/a-21:0/18:2(9Z,11Z)) + Cytidine monophosphate
PG(i-14:0/i-12:0) + CDP-DG(a-21:0/a-13:0) => CL(i-14:0/i-12:0/a-21:0/a-13:0) + Cytidine monophosphate
PG(i-14:0/i-12:0) + CDP-DG(a-21:0/a-15:0) => CL(i-14:0/i-12:0/a-21:0/a-15:0) + Cytidine monophosphate
PG(i-14:0/i-12:0) + CDP-DG(a-21:0/a-17:0) => CL(i-14:0/i-12:0/a-21:0/a-17:0) + Cytidine monophosphate
PG(i-14:0/i-12:0) + CDP-DG(a-21:0/a-21:0) => CL(i-14:0/i-12:0/a-21:0/a-21:0) + Cytidine monophosphate
PG(i-14:0/i-12:0) + CDP-DG(a-21:0/a-25:0) => CL(i-14:0/i-12:0/a-21:0/a-25:0) + Cytidine monophosphate
PG(i-14:0/i-12:0) + CDP-DG(a-21:0/i-12:0) => CL(i-14:0/i-12:0/a-21:0/i-12:0) + Cytidine monophosphate
PG(i-14:0/i-12:0) + CDP-DG(a-21:0/i-13:0) => CL(i-14:0/i-12:0/a-21:0/i-13:0) + Cytidine monophosphate
PG(i-14:0/i-12:0) + CDP-DG(a-21:0/i-14:0) => CL(i-14:0/i-12:0/a-21:0/i-14:0) + Cytidine monophosphate
PG(i-14:0/i-12:0) + CDP-DG(a-21:0/i-15:0) => CL(i-14:0/i-12:0/a-21:0/i-15:0) + Cytidine monophosphate
PG(i-14:0/i-12:0) + CDP-DG(a-21:0/i-16:0) => CL(i-14:0/i-12:0/a-21:0/i-16:0) + Cytidine monophosphate
PG(i-14:0/i-12:0) + CDP-DG(a-21:0/i-17:0) => CL(i-14:0/i-12:0/a-21:0/i-17:0) + Cytidine monophosphate
PG(i-14:0/i-12:0) + CDP-DG(a-21:0/i-18:0) => CL(i-14:0/i-12:0/a-21:0/i-18:0) + Cytidine monophosphate
PG(i-14:0/i-12:0) + CDP-DG(a-21:0/i-19:0) => CL(i-14:0/i-12:0/a-21:0/i-19:0) + Cytidine monophosphate
PG(i-14:0/i-12:0) + CDP-DG(a-21:0/i-20:0) => CL(i-14:0/i-12:0/a-21:0/i-20:0) + Cytidine monophosphate
PG(i-14:0/i-12:0) + CDP-DG(a-21:0/i-21:0) => CL(i-14:0/i-12:0/a-21:0/i-21:0) + Cytidine monophosphate
PG(i-14:0/i-12:0) + CDP-DG(a-21:0/i-22:0) => CL(i-14:0/i-12:0/a-21:0/i-22:0) + Cytidine monophosphate
PG(i-14:0/i-12:0) + CDP-DG(a-21:0/i-24:0) => CL(i-14:0/i-12:0/a-21:0/i-24:0) + Cytidine monophosphate
PG(i-14:0/i-12:0) + CDP-DG(a-25:0/18:2(9Z,11Z)) => CL(i-14:0/i-12:0/a-25:0/18:2(9Z,11Z)) + Cytidine monophosphate
PG(i-14:0/i-12:0) + CDP-DG(a-25:0/a-13:0) => CL(i-14:0/i-12:0/a-25:0/a-13:0) + Cytidine monophosphate
PG(i-14:0/i-12:0) + CDP-DG(a-25:0/a-15:0) => CL(i-14:0/i-12:0/a-25:0/a-15:0) + Cytidine monophosphate
PG(i-14:0/i-12:0) + CDP-DG(a-25:0/a-17:0) => CL(i-14:0/i-12:0/a-25:0/a-17:0) + Cytidine monophosphate
PG(i-14:0/i-12:0) + CDP-DG(a-25:0/a-21:0) => CL(i-14:0/i-12:0/a-25:0/a-21:0) + Cytidine monophosphate
PG(i-14:0/i-12:0) + CDP-DG(a-25:0/a-25:0) => CL(i-14:0/i-12:0/a-25:0/a-25:0) + Cytidine monophosphate
PG(i-14:0/i-12:0) + CDP-DG(a-25:0/i-12:0) => CL(i-14:0/i-12:0/a-25:0/i-12:0) + Cytidine monophosphate
PG(i-14:0/i-12:0) + CDP-DG(a-25:0/i-13:0) => CL(i-14:0/i-12:0/a-25:0/i-13:0) + Cytidine monophosphate
PG(i-14:0/i-12:0) + CDP-DG(a-25:0/i-14:0) => CL(i-14:0/i-12:0/a-25:0/i-14:0) + Cytidine monophosphate
PG(i-14:0/i-12:0) + CDP-DG(a-25:0/i-15:0) => CL(i-14:0/i-12:0/a-25:0/i-15:0) + Cytidine monophosphate
PG(i-14:0/i-12:0) + CDP-DG(a-25:0/i-16:0) => CL(i-14:0/i-12:0/a-25:0/i-16:0) + Cytidine monophosphate
PG(i-14:0/i-12:0) + CDP-DG(a-25:0/i-17:0) => CL(i-14:0/i-12:0/a-25:0/i-17:0) + Cytidine monophosphate
PG(i-14:0/i-12:0) + CDP-DG(a-25:0/i-18:0) => CL(i-14:0/i-12:0/a-25:0/i-18:0) + Cytidine monophosphate
PG(i-14:0/i-12:0) + CDP-DG(a-25:0/i-19:0) => CL(i-14:0/i-12:0/a-25:0/i-19:0) + Cytidine monophosphate
PG(i-14:0/i-12:0) + CDP-DG(a-25:0/i-20:0) => CL(i-14:0/i-12:0/a-25:0/i-20:0) + Cytidine monophosphate
PG(i-14:0/i-12:0) + CDP-DG(a-25:0/i-21:0) => CL(i-14:0/i-12:0/a-25:0/i-21:0) + Cytidine monophosphate
PG(i-14:0/i-12:0) + CDP-DG(a-25:0/i-22:0) => CL(i-14:0/i-12:0/a-25:0/i-22:0) + Cytidine monophosphate
PG(i-14:0/i-12:0) + CDP-DG(a-25:0/i-24:0) => CL(i-14:0/i-12:0/a-25:0/i-24:0) + Cytidine monophosphate
PG(i-14:0/i-12:0) + CDP-DG(i-12:0/18:2(9Z,11Z)) => CL(i-14:0/i-12:0/i-12:0/18:2(9Z,11Z)) + Cytidine monophosphate
PG(i-14:0/i-12:0) + CDP-DG(i-12:0/a-13:0) => CL(i-14:0/i-12:0/i-12:0/a-13:0) + Cytidine monophosphate
PG(i-14:0/i-12:0) + CDP-DG(i-12:0/a-15:0) => CL(i-14:0/i-12:0/i-12:0/a-15:0) + Cytidine monophosphate
PG(i-14:0/i-12:0) + CDP-DG(i-12:0/a-17:0) => CL(i-14:0/i-12:0/i-12:0/a-17:0) + Cytidine monophosphate
PG(i-14:0/i-12:0) + CDP-DG(i-12:0/a-21:0) => CL(i-14:0/i-12:0/i-12:0/a-21:0) + Cytidine monophosphate
PG(i-14:0/i-12:0) + CDP-DG(i-12:0/a-25:0) => CL(i-14:0/i-12:0/i-12:0/a-25:0) + Cytidine monophosphate
PG(i-14:0/i-12:0) + CDP-DG(i-12:0/i-12:0) => CL(i-14:0/i-12:0/i-12:0/i-12:0) + Cytidine monophosphate
PG(i-14:0/i-12:0) + CDP-DG(i-12:0/i-13:0) => CL(i-14:0/i-12:0/i-12:0/i-13:0) + Cytidine monophosphate
PG(i-14:0/i-12:0) + CDP-DG(i-12:0/i-14:0) => CL(i-14:0/i-12:0/i-12:0/i-14:0) + Cytidine monophosphate
PG(i-14:0/i-12:0) + CDP-DG(i-12:0/i-15:0) => CL(i-14:0/i-12:0/i-12:0/i-15:0) + Cytidine monophosphate
PG(i-14:0/i-12:0) + CDP-DG(i-12:0/i-16:0) => CL(i-14:0/i-12:0/i-12:0/i-16:0) + Cytidine monophosphate
PG(i-14:0/i-12:0) + CDP-DG(i-12:0/i-17:0) => CL(i-14:0/i-12:0/i-12:0/i-17:0) + Cytidine monophosphate
PG(i-14:0/i-12:0) + CDP-DG(i-12:0/i-18:0) => CL(i-14:0/i-12:0/i-12:0/i-18:0) + Cytidine monophosphate
PG(i-14:0/i-12:0) + CDP-DG(i-12:0/i-19:0) => CL(i-14:0/i-12:0/i-12:0/i-19:0) + Cytidine monophosphate
PG(i-14:0/i-12:0) + CDP-DG(i-12:0/i-20:0) => CL(i-14:0/i-12:0/i-12:0/i-20:0) + Cytidine monophosphate
PG(i-14:0/i-12:0) + CDP-DG(i-12:0/i-21:0) => CL(i-14:0/i-12:0/i-12:0/i-21:0) + Cytidine monophosphate
PG(i-14:0/i-12:0) + CDP-DG(i-12:0/i-22:0) => CL(i-14:0/i-12:0/i-12:0/i-22:0) + Cytidine monophosphate
PG(i-14:0/i-12:0) + CDP-DG(i-12:0/i-24:0) => CL(i-14:0/i-12:0/i-12:0/i-24:0) + Cytidine monophosphate
PG(i-14:0/i-12:0) + CDP-DG(i-13:0/18:2(9Z,11Z)) => CL(i-14:0/i-12:0/i-13:0/18:2(9Z,11Z)) + Cytidine monophosphate
PG(i-14:0/i-12:0) + CDP-DG(i-13:0/a-13:0) => CL(i-14:0/i-12:0/i-13:0/a-13:0) + Cytidine monophosphate
PG(i-14:0/i-12:0) + CDP-DG(i-13:0/a-15:0) => CL(i-14:0/i-12:0/i-13:0/a-15:0) + Cytidine monophosphate
PG(i-14:0/i-12:0) + CDP-DG(i-13:0/a-17:0) => CL(i-14:0/i-12:0/i-13:0/a-17:0) + Cytidine monophosphate
PG(i-14:0/i-12:0) + CDP-DG(i-13:0/a-21:0) => CL(i-14:0/i-12:0/i-13:0/a-21:0) + Cytidine monophosphate
PG(i-14:0/i-12:0) + CDP-DG(i-13:0/a-25:0) => CL(i-14:0/i-12:0/i-13:0/a-25:0) + Cytidine monophosphate
PG(i-14:0/i-12:0) + CDP-DG(i-13:0/i-12:0) => CL(i-14:0/i-12:0/i-13:0/i-12:0) + Cytidine monophosphate
PG(i-14:0/i-12:0) + CDP-DG(i-13:0/i-13:0) => CL(i-14:0/i-12:0/i-13:0/i-13:0) + Cytidine monophosphate
PG(i-14:0/i-12:0) + CDP-DG(i-13:0/i-14:0) => CL(i-14:0/i-12:0/i-13:0/i-14:0) + Cytidine monophosphate
PG(i-14:0/i-12:0) + CDP-DG(i-13:0/i-15:0) => CL(i-14:0/i-12:0/i-13:0/i-15:0) + Cytidine monophosphate
PG(i-14:0/i-12:0) + CDP-DG(i-13:0/i-16:0) => CL(i-14:0/i-12:0/i-13:0/i-16:0) + Cytidine monophosphate
PG(i-14:0/i-12:0) + CDP-DG(i-13:0/i-17:0) => CL(i-14:0/i-12:0/i-13:0/i-17:0) + Cytidine monophosphate
PG(i-14:0/i-12:0) + CDP-DG(i-13:0/i-18:0) => CL(i-14:0/i-12:0/i-13:0/i-18:0) + Cytidine monophosphate
PG(i-14:0/i-12:0) + CDP-DG(i-13:0/i-19:0) => CL(i-14:0/i-12:0/i-13:0/i-19:0) + Cytidine monophosphate
PG(i-14:0/i-12:0) + CDP-DG(i-13:0/i-20:0) => CL(i-14:0/i-12:0/i-13:0/i-20:0) + Cytidine monophosphate
PG(i-14:0/i-12:0) + CDP-DG(i-13:0/i-21:0) => CL(i-14:0/i-12:0/i-13:0/i-21:0) + Cytidine monophosphate
PG(i-14:0/i-12:0) + CDP-DG(i-13:0/i-22:0) => CL(i-14:0/i-12:0/i-13:0/i-22:0) + Cytidine monophosphate
PG(i-14:0/i-12:0) + CDP-DG(i-13:0/i-24:0) => CL(i-14:0/i-12:0/i-13:0/i-24:0) + Cytidine monophosphate
PG(i-14:0/i-12:0) + CDP-DG(i-14:0/18:2(9Z,11Z)) => CL(i-14:0/i-12:0/i-14:0/18:2(9Z,11Z)) + Cytidine monophosphate
PG(i-14:0/i-12:0) + CDP-DG(i-14:0/a-13:0) => CL(i-14:0/i-12:0/i-14:0/a-13:0) + Cytidine monophosphate
PG(i-14:0/i-12:0) + CDP-DG(i-14:0/a-15:0) => CL(i-14:0/i-12:0/i-14:0/a-15:0) + Cytidine monophosphate
PG(i-14:0/i-12:0) + CDP-DG(i-14:0/a-17:0) => CL(i-14:0/i-12:0/i-14:0/a-17:0) + Cytidine monophosphate
PG(i-14:0/i-12:0) + CDP-DG(i-14:0/a-21:0) => CL(i-14:0/i-12:0/i-14:0/a-21:0) + Cytidine monophosphate
PG(i-14:0/i-12:0) + CDP-DG(i-14:0/a-25:0) => CL(i-14:0/i-12:0/i-14:0/a-25:0) + Cytidine monophosphate
PG(i-14:0/i-12:0) + CDP-DG(i-14:0/i-12:0) => CL(i-14:0/i-12:0/i-14:0/i-12:0) + Cytidine monophosphate
PG(i-14:0/i-12:0) + CDP-DG(i-14:0/i-13:0) => CL(i-14:0/i-12:0/i-14:0/i-13:0) + Cytidine monophosphate
PG(i-14:0/i-12:0) + CDP-DG(i-14:0/i-14:0) => CL(i-14:0/i-12:0/i-14:0/i-14:0) + Cytidine monophosphate
PG(i-14:0/i-12:0) + CDP-DG(i-14:0/i-15:0) => CL(i-14:0/i-12:0/i-14:0/i-15:0) + Cytidine monophosphate
PG(i-14:0/i-12:0) + CDP-DG(i-14:0/i-16:0) => CL(i-14:0/i-12:0/i-14:0/i-16:0) + Cytidine monophosphate
PG(i-14:0/i-12:0) + CDP-DG(i-14:0/i-17:0) => CL(i-14:0/i-12:0/i-14:0/i-17:0) + Cytidine monophosphate
PG(i-14:0/i-12:0) + CDP-DG(i-14:0/i-18:0) => CL(i-14:0/i-12:0/i-14:0/i-18:0) + Cytidine monophosphate
PG(i-14:0/i-12:0) + CDP-DG(i-14:0/i-19:0) => CL(i-14:0/i-12:0/i-14:0/i-19:0) + Cytidine monophosphate
PG(i-14:0/i-12:0) + CDP-DG(i-14:0/i-20:0) => CL(i-14:0/i-12:0/i-14:0/i-20:0) + Cytidine monophosphate
PG(i-14:0/i-12:0) + CDP-DG(i-14:0/i-21:0) => CL(i-14:0/i-12:0/i-14:0/i-21:0) + Cytidine monophosphate
PG(i-14:0/i-12:0) + CDP-DG(i-14:0/i-22:0) => CL(i-14:0/i-12:0/i-14:0/i-22:0) + Cytidine monophosphate
PG(i-14:0/i-12:0) + CDP-DG(i-14:0/i-24:0) => CL(i-14:0/i-12:0/i-14:0/i-24:0) + Cytidine monophosphate
PG(i-14:0/i-12:0) + CDP-DG(i-15:0/18:2(9Z,11Z)) => CL(i-14:0/i-12:0/i-15:0/18:2(9Z,11Z)) + Cytidine monophosphate
PG(i-14:0/i-12:0) + CDP-DG(i-15:0/a-13:0) => CL(i-14:0/i-12:0/i-15:0/a-13:0) + Cytidine monophosphate
PG(i-14:0/i-12:0) + CDP-DG(i-15:0/a-17:0) => CL(i-14:0/i-12:0/i-15:0/a-17:0) + Cytidine monophosphate
PG(i-14:0/i-12:0) + CDP-DG(i-15:0/a-21:0) => CL(i-14:0/i-12:0/i-15:0/a-21:0) + Cytidine monophosphate
PG(i-14:0/i-12:0) + CDP-DG(i-15:0/a-25:0) => CL(i-14:0/i-12:0/i-15:0/a-25:0) + Cytidine monophosphate
PG(i-14:0/i-12:0) + CDP-DG(i-15:0/i-12:0) => CL(i-14:0/i-12:0/i-15:0/i-12:0) + Cytidine monophosphate
PG(i-14:0/i-12:0) + CDP-DG(i-15:0/i-13:0) => CL(i-14:0/i-12:0/i-15:0/i-13:0) + Cytidine monophosphate
PG(i-14:0/i-12:0) + CDP-DG(i-15:0/i-14:0) => CL(i-14:0/i-12:0/i-15:0/i-14:0) + Cytidine monophosphate
PG(i-14:0/i-12:0) + CDP-DG(i-15:0/i-15:0) => CL(i-14:0/i-12:0/i-15:0/i-15:0) + Cytidine monophosphate
PG(i-14:0/i-12:0) + CDP-DG(i-15:0/i-16:0) => CL(i-14:0/i-12:0/i-15:0/i-16:0) + Cytidine monophosphate
PG(i-14:0/i-12:0) + CDP-DG(i-15:0/i-17:0) => CL(i-14:0/i-12:0/i-15:0/i-17:0) + Cytidine monophosphate
PG(i-14:0/i-12:0) + CDP-DG(i-15:0/i-18:0) => CL(i-14:0/i-12:0/i-15:0/i-18:0) + Cytidine monophosphate
PG(i-14:0/i-12:0) + CDP-DG(i-15:0/i-19:0) => CL(i-14:0/i-12:0/i-15:0/i-19:0) + Cytidine monophosphate
PG(i-14:0/i-12:0) + CDP-DG(i-15:0/i-20:0) => CL(i-14:0/i-12:0/i-15:0/i-20:0) + Cytidine monophosphate